Tetrahydrobiopterin metabolism in Laribacter hongkongensis HLHK9
Subsystem of AGORA 1.03 Laribacter hongkongensis HLHK9, a genome-scale metabolic model of Laribacter hongkongensis HLHK9. It holds 4 reactions and 3 genes.

1. GTP Cyclohydrolase I, EC 3.5.4.16
   GTP + H2O -> 7,8-dihydroneopterin 3-triphosphate(4-) + Formate + H+  (cytosol)
   Genes: 557598.5.peg.2184

2. Tetrahydrobiopterin-4A-Carbinolamine Dehydratase
   4a-hydroxytetrahydrobiopterin -> 6,7-dihydrobiopterin + H2O  (cytosol)
   Genes: 557598.5.peg.1301

3. 6, 7-Dihydropteridine Reductase, EC 1.5.1.34
   6,7-dihydrobiopterin + H+ + NADH -> NAD+ + 5,6,7,8-tetrahydrobiopterin  (cytosol)
   Genes: 557598.5.peg.3009

4. NADPH:6, 7-Dihydropteridine Oxidoreductase Ec:1.5.1.34
   6,7-dihydrobiopterin + H+ + NADPH -> NADP+ + 5,6,7,8-tetrahydrobiopterin  (cytosol)
   Genes: 557598.5.peg.3009